One subsystem of Leptolyngbya_sp.O-77 (paromita98/RECONSTRUCTION-OF-GENOME-SCALE-METABOLIC-MODEL), a genome-scale metabolic model of an organism or community that the file does not name: 7 reactions and 6 genes.

1. Ferredoxin:NADP+ oxidoreductase, EC 1.18.1.2, 1.6.7.1
   H+ + NADP + 2 Reducedferredoxin → NADPH + 2 Oxidizedferredoxin  (cytosol)
   Genes: NZ_AP017367_1_2258868_2260118

2. Plastoquinol:oxidized-plastocyanin oxidoreductase, EC 7.1.1.6, 1.10.9.1
   Plastoquinol-1 + 2 Oxidized plastocyanin → 2 H+ + 2 Reduced plastocyanin + Plastoquinone-1  (cytosol)
   Genes: NZ_AP017367_1_3890534_3891073

3. Plastoquinol:oxidized-plastocyanin oxidoreductase, EC 7.1.1.6, 1.10.9.1
   2 Oxidized plastocyanin + Plastoquinol-9 → 2 H+ + 2 Reduced plastocyanin + Plastoquinone A  (cytosol)
   Genes: NZ_AP017367_1_3890534_3891073

4. photosystem II, EC 1.10.3.9
   2 H2O + 4 H+ + 2 Plastoquinone A + 4 hn → O2 + 2 plastoquinol A  (cytosol)
   Genes: NZ_AP017367_1_1035177_1036232 or NZ_AP017367_1_2240305_2241378 or NZ_AP017367_1_3157481_3158554 or NZ_AP017367_1_3398848_3399903

5. plastoquinol-plastocyanin reductase, EC 7.1.1.6, 1.10.9.1
   2 Oxidized-Plastocyanins + plastoquinol A → 4 H+ + Plastoquinone A + 2 Plastocyanin-Reduced  (cytosol)
   Genes: NZ_AP017367_1_3890534_3891073

6. plastoquinol-plastocyanin reductase, EC 7.1.1.6, 1.10.9.1
   2 H+ [cytosol] + 2 Oxidized-Plastocyanins [cytosol] + (all-E)-2,3-dimethyl-5-(3,7,11,15,19,23,27,31,35-nonamethyl-2,6,10,14,18,22,26,30,34-hexatricontanonaenyl)-1,4-benzenediol [cytosol] → 4 H+ [extracellular space] + (all-E)-2,3-dimethyl-5-(3,7,11,15,19,23,27,31,35-nonamethyl-2,6,10,14,18,22,26,30,34-hexatricontanonaenyl)-2,5-cyclohexadiene-1-4-dione [cytosol] + 2 Plastocyanin-Reduced [cytosol]
   Genes: NZ_AP017367_1_3890534_3891073

7. H2O:plastoquinone reductase (light-dependent), EC 1.10.3.9
   2 H2O [cytosol] + 4 H+ [cytosol] + 2 (all-E)-2,3-dimethyl-5-(3,7,11,15,19,23,27,31,35-nonamethyl-2,6,10,14,18,22,26,30,34-hexatricontanonaenyl)-2,5-cyclohexadiene-1-4-dione [cytosol] + hn [cytosol] → O2 [cytosol] + 4 H+ [extracellular space] + 2 (all-E)-2,3-dimethyl-5-(3,7,11,15,19,23,27,31,35-nonamethyl-2,6,10,14,18,22,26,30,34-hexatricontanonaenyl)-1,4-benzenediol [cytosol]
   Genes: NZ_AP017367_1_1035177_1036232 or NZ_AP017367_1_2240305_2241378 or NZ_AP017367_1_3157481_3158554 or NZ_AP017367_1_3398848_3399903

Subsystem: photosynthesis light reactions